Terpenoid backbone biosynthesis in Pseudomonas oryzihabitans
Subsystem of KBase model GCF_001518815.1, a genome-scale metabolic model of Pseudomonas oryzihabitans. It holds 14 reactions and 9 genes.
The model file names no subsystems; reactions are grouped by the subsystem or pathway that their identifiers have in BiGG, VMH, KEGG or MetaCyc, so a group may be only a fragment of its pathway.

- NADPH + H+ + 1-Hydroxy-2-methyl-2-butenyl 4-diphosphate -> H2O + NADP + DMAPP in the cytosol. dimethyallyl diphosphate:NADP+ oxidoreductase (EC 1.17.1.2), encoded by APT59_RS17935.
- Isopentenyldiphosphate <-> DMAPP in the cytosol. Isopentenyl-diphosphate delta3-delta2-isomerase (EC 5.3.3.2), encoded by APT59_RS08130.
- Isopentenyldiphosphate + DMAPP -> PPi + H+ + Geranyldiphosphate in the cytosol. Dimethylallyl-diphosphate:isopentenyl-diphosphate (EC 2.5.1.1), encoded by APT59_RS08135 and APT59_RS19815.
- Isopentenyldiphosphate + Geranyldiphosphate -> PPi + H+ + Farnesyldiphosphate in the cytosol. Geranyl-diphosphate:isopentenyl-diphosphate geranyltrans-transferase (EC 2.5.1.10), encoded by APT59_RS08135 and APT59_RS19815.
- Isopentenyldiphosphate + Farnesyldiphosphate -> PPi + H+ + Geranylgeranyl diphosphate in the cytosol. trans,trans-Farnesyl-diphosphate:isopentenyl-diphosphate farnesyltranstransferase (EC 2.5.1.29), encoded by APT59_RS08135.
- 8 Isopentenyldiphosphate + Farnesyldiphosphate <-> 8 PPi + 8 H+ + Bactoprenyl diphosphate in the cytosol. Undecaprenyl diphosphate synthase (EC 2.5.1.31), encoded by APT59_RS06140.
- 3 Isopentenyldiphosphate + Farnesyldiphosphate -> 3 PPi + 3 H+ + all-trans-Hexaprenyl diphosphate in the cytosol. (2E,6E)-farnesyl-diphosphate:isopentenyl-diphosphate farnesyltranstransferase (adding 3 isopentenyl units) (EC 2.5.1.83), no gene assigned.
- NADP + 2-C-methyl-D-erythritol4-phosphate <-> NADPH + H+ + 1-deoxy-D-xylulose5-phosphate in the cytosol. 1-Deoxy-D-xylulose-5-phosphate isomeroreductase (EC 1.1.1.267), encoded by APT59_RS06150.
- NADH + H+ + 1-Hydroxy-2-methyl-2-butenyl 4-diphosphate -> H2O + NAD + DMAPP in the cytosol. 1-hydroxy-2-methyl-2-(E)-butenyl 4-diphosphate reductase (dmpp) (EC 1.17.1.2), encoded by APT59_RS17935.
- NADH + H+ + 1-Hydroxy-2-methyl-2-butenyl 4-diphosphate -> H2O + NAD + Isopentenyldiphosphate in the cytosol. isopentenyl-diphosphate:NAD+ oxidoreductase (EC 1.17.1.2), encoded by APT59_RS17935.
- CTP + 2-C-methyl-D-erythritol4-phosphate <-> PPi + 4--cytidine5-diphospho-2-C-methyl-D-erythritol in the cytosol. CTP: 2-C-Methyl-D-erythritol 4-phosphate cytidylyltransferase (EC 2.7.7.60), encoded by APT59_RS06230.
- ATP + 4--cytidine5-diphospho-2-C-methyl-D-erythritol <-> ADP + H+ + 2-phospho-4--cytidine5-diphospho-2-C-methyl-D-erythritol in the cytosol. ATP:4-(Cytidine 5'-diphospho)-2-C-methyl-D-erythritol 2-phosphotransferase (EC 2.7.1.148), encoded by APT59_RS02780.
- 2-phospho-4--cytidine5-diphospho-2-C-methyl-D-erythritol <-> CMP + 2-C-methyl-D-erythritol2-4-cyclodiphosphate in the cytosol. 2-Phospho-4-(cytidine 5'-diphospho)-2-C-methyl-D-erythritol CMP-lyase (cyclizing) (EC 4.6.1.12), encoded by APT59_RS06250.
- NADPH + H+ + 1-Hydroxy-2-methyl-2-butenyl 4-diphosphate -> H2O + NADP + Isopentenyldiphosphate in the cytosol. isopentenyl-diphosphate:NAD(P)+ oxidoreductase (EC 1.17.1.2), encoded by APT59_RS17935.